AGORA2 Turicibacter sp H121: Reactions with no subsystem
Organism: Turicibacter sp H121
6 reactions and 8 genes.

reaction | equation | compartment | EC | gene rule | PMID
ATPS4: ATP synthase (four protons for one ATP) | ADP [cytosol] + 4 H+ [extracellular space] + phosphate [cytosol] -> ATP [cytosol] + H2O [cytosol] + 3 H+ [cytosol] | several | 3.6.3.14 | AT726_RS04265 and AT726_RS04260 and AT726_RS04275 and unknown gene and AT726_RS04270 and unknown genes and AT726_RS04280 | -
CYTBD: cytochrome oxidase bd (ubiquinol-8: 2 protons) | 2 H+ [cytosol] + 0.5 O2 [cytosol] + Ubiquinol-8 [cytosol] -> H2O [cytosol] + 2 H+ [extracellular space] + Ubiquinone-8 [cytosol] | several | 1.10.3.14 | unknown genes and AT726_RS10895 | -
NADH10: NADH dehydrogenase (menaquinone-8 & 0 protons) | H+ + Menaquinone 8 + NADH -> Menaquinol 8 + NAD+ | cytosol | 1.6.5.3 | AT726_RS02175 or AT726_RS02745 | -
NADH5: NADH dehydrogenase (ubiquinone-8 ) | H+ + NADH + Ubiquinone-8 -> NAD+ + Ubiquinol-8 | cytosol | 1.6.5.3 | AT726_RS02175 or AT726_RS02745 | -
NADH9: NADH dehydrogenase (demethylmenaquinone-8 & 0 protons) | 2-Demethylmenaquinone 8 + H+ + NADH -> 2-Demethylmenaquinol 8 + NAD+ | cytosol | 1.6.5.3 | AT726_RS02175 or AT726_RS02745 | -
bio1 | 0.0079397 10-Formyltetrahydrofolate + 0.0079397 2-Demethylmenaquinone 8 + 0.0079397 5-Methyltetrahydrofolate + 0.0079397 acyl carrier protein + 0.0018061 Peptidoglycan polymer (n subunits) + 0.0079397 Adenosylcobalamin + 0.0018061 Anteisoheptadecanoyllipoteichoic acid (n=24), linked, unsubstituted + 0.0018061 Anteisoheptadecanoyllipoteichoic acid (n=24), linked, N-acetyl-D-glucosamine + 0.0018061 Anteisoheptadecanoyllipoteichoic acid (n=24), linked, D-alanine substituted + 0.0018061 Anteisoheptadecanoyllipoteichoic acid (n=24), linked, glucose substituted + 0.26756 L-alanine + 0.0079397 S-Adenosyl-L-methionine + 0.1934 L-arginine + 0.14833 L-asparagine + 0.14833 L-aspartate + 41.2914 ATP + 0.0079397 calcium(2+) + 0.0079397 Chloride + 0.0085871 cardiolipin (tetraoctadecanoyl, n-C18:0) + 0.0085871 cardiolipin (14-methyl-hexadecanoyl, anteiso-C17) + 0.0085871 cardiolipin (15-methyl-hexadecanoyl, iso-C17) + 0.0079397 CoA + 0.0079397 Co2+ + 0.026124 CTP + 0.0079397 Cu2+ + 0.056954 L-cysteine + 0.017524 dATP + 0.0093534 dCTP + 0.0093534 dGTP + DNA replication + 0.017524 dTTP + 0.0079397 FAD + 0.0079397 Fe2+ + 0.0079397 Fe3+ + 0.261 L-glutamine + 0.261 L-glutamate + 0.40933 Glycine + 0.0018061 glycerol teichoic acid (n=45), linked, unsubstituted + 0.0018061 glycerol teichoic acid (n=45), linked, D-ala substituted + 0.0018061 glycerol teichoic acid (n=45), linked, glucose substituted + 0.0079397 Reduced glutathione + 0.042403 GTP + 41.257 H+ + 0.081948 L-histidine + 0.0018061 Isoheptadecanoyllipoteichoic acid (n=24), linked, unsubstituted + 0.0018061 Isoheptadecanoyllipoteichoic acid (n=24), linked, N-acetyl-D-glucosamine + 0.0018061 Isoheptadecanoyllipoteichoic acid (n=24), linked, D-alanine substituted + 0.0018061 Isoheptadecanoyllipoteichoic acid (n=24), linked, glucose substituted + 0.27043 L-isoleucine + 0.0079397 potassium + 0.34746 L-leucine + 0.3237 L-lysine + 0.1135 L-methionine + 0.0079397 magnesium + 0.0079397 Mn2+ + 0.0079397 Menaquinone 8 + 0.0079397 NAD+ + 0.0079397 NADP+ + 0.0085871 phosphatidylethanolamine (dioctadecanoyl, n-C18:0) + 0.0085871 Phosphatidylethanolamine (14-methyl-hexadecanoyl, anteiso-C17) + 0.0085871 Phosphatidylethanolamine (15-methyl-hexadecanoyl, iso-C17) + 0.0085871 Phosphatidylglycerol (dioctadecanoyl, n-C18:0) + 0.0085871 Phosphatidylglycerol (14-methyl-hexadecanoyl, anteiso-C17) + 0.0085871 Phosphatidylglycerol (15-methyl-hexadecanoyl, iso-C17) + 0.17619 L-phenylalanine + 0.0079397 Protoheme + 0.16103 L-proline + Protein biosynthesis + 0.0079397 Putrescine + 0.0079397 Pyridoxal 5-phosphate + 0.0079397 Ubiquinone-8 + 0.0079397 Riboflavin + RNA transcription + 0.21675 L-serine + 0.0079397 Siroheme + 0.0079397 sulfate + 0.0079397 Spermidine + 0.0018061 Stearoyllipoteichoic acid (n=24), linked, unsubstituted + 0.0018061 Stearoyllipoteichoic acid (n=24), linked, N-acetyl-D-glucosamine + 0.0018061 Stearoyllipoteichoic acid (n=24), linked, D-alanine substituted + 0.0018061 Stearoyllipoteichoic acid (n=24), linked, glucose substituted + 0.0018061 minor teichoic acid (acetylgalactosamine glucose phosphate, n=30) + 0.0079397 5,6,7,8-Tetrahydrofolate + 0.0079397 Thiamine diphosphate + 0.18684 L-threonine + 0.054496 L-tryptophan + 0.11104 L-tyrosine + 0.0018061 Undecaprenyl diphosphate + 0.028225 UTP + 0.30772 L-valine + 0.0079397 Zinc -> 0.0072242 Peptidoglycan polymer (n-1 subunits) + 41.257 ADP + 0.0079397 apoprotein + Produced biomass + 0.0079397 Cobinamide + 0.0079397 5,6-Dimethylbenzimidazole + 45.354 H2O + 41.2491 phosphate + 0.1849 Diphosphate | cytosol | - | - | -

Genes: AT726_RS04265, AT726_RS04260, AT726_RS04275, AT726_RS04270, AT726_RS04280, AT726_RS10895, AT726_RS02175, AT726_RS02745